Phenylobacterium-zucineum (paromita98/RECONSTRUCTION-OF-GENOME-SCALE-METABOLIC-MODEL): D-galacturonate degradation II
Organism: Phenylobacterium zucineum
6 reactions and 5 genes.

1. D-galacturonate:NAD+ 1-oxidoreductase (rxn01456_c0), EC 1.1.1.203, 1.2.1.35
   H2O + NAD + D-Galacturonate ⇌ 2 H+ + NADH + D-Mucic acid  (cytosol)

2. D-galacturonate:NAD+ 1-oxidoreductase (rxn15291_c0), EC 1.1.1.203, 1.2.1.35
   H2O + NAD + galacturonate ⇌ 2 H+ + NADH + D-Mucic acid  (cytosol)

3. 5-Dehydro-4-deoxy-D-glucarate hydro-lyase (decarboxylating) (rxn01634_c0), EC 4.2.1.41
   H+ + 5-Dehydro-4-deoxy-D-glucarate → CO2 + H2O + 2,5-Dioxopentanoate  (cytosol)

4. 2,5-dioxopentanoate:NADP+ 5-oxidoreductase (rxn00196_c0), EC 1.2.1.3, 1.1.1.70
   H2O + NADP + 2,5-Dioxopentanoate ⇌ 2 H+ + 2-Oxoglutarate + NADPH  (cytosol)
   Genes: NC_011144_1_1133377_1131989 or NC_011144_1_1842043_1843404 or NC_011144_1_2233759_2232326 or NC_011144_1_2827533_2826115 or NC_011144_1_3263137_3261725

5. D-glucuronate:NAD+ 1-oxidoreductase (rxn16284_c0), EC 1.1.1.203, 1.2.1.35
   H2O + NAD + Glucuronate ⇌ 2 H+ + NADH + Glucarate  (cytosol)

6. D-glucuronate:NAD+ 1-oxidoreductase (rxn16285_c0), EC 1.1.1.203, 1.2.1.35
   H2O + NAD + beta-D-Glucuronic acid ⇌ 2 H+ + NADH + Glucarate  (cytosol)